Cardiolipin Biosynthesis CL(18:2(9Z,12Z)/18:3(9Z,12Z,15Z)/18:3(9Z,12Z,15Z)/18:3(9Z,12Z,15Z)) (SMP0099751, PW100774)

Organism: Drosophila melanogaster
Category: Metabolic

Description:
Cardiolipin (CL) is an important component of the inner mitochondrial membrane where it constitutes about 20% of the total lipid composition. It is essential for the optimal function of numerous enzymes that are involved in mitochondrial energy metabolism (Wikipedia). Cardiolipin biosynthesis occurs mainly in the mitochondria, but there also exists an alternative synthesis route for CDP-diacylglycerol that takes place in the endoplasmic reticulum. This second route may supplement this pathway. All membrane-localized enzymes are coloured dark green in the image. First, dihydroxyacetone phosphate (or glycerone phosphate) from glycolysis is used by the cytosolic enzyme glycerol-3-phosphate dehydrogenase [NAD(+)] to synthesize sn-glycerol 3-phosphate. Second, the mitochondrial outer membrane enzyme glycerol-3-phosphate acyltransferase esterifies an acyl-group to the sn-1 position of sn-glycerol 3-phosphate to form 1-acyl-sn-glycerol 3-phosphate (lysophosphatidic acid or LPA). Third, the enzyme 1-acyl-sn-glycerol-3-phosphate acyltransferase converts LPA into phosphatidic acid (PA or 1,2-diacyl-sn-glycerol 3-phosphate) by esterifying an acyl-group to the sn-2 position of the glycerol backbone. PA is then transferred to the inner mitochondrial membrane to continue cardiolipin synthesis. Fourth, magnesium-dependent phosphatidate cytidylyltransferase catalyzes the conversion of PA into CDP-diacylglycerol. Fifth, CDP-diacylglycerol--glycerol-3-phosphate 3-phosphatidyltransferase synthesizes phosphatidylglycerophosphate (PGP). Sixth, phosphatidylglycerophosphatase and protein-tyrosine phosphatase dephosphorylates PGP to form phosphatidylglycerol (PG). Last, cardiolipin synthase catalyzes the synthesis of cardiolipin by transferring a phosphatidyl group from a second CDP-diacylglycerol to PG. It requires a divalent metal cation cofactor.

Reactions:
1. NADH + Dihydroxyacetone phosphate + Hydrogen Ion => NAD + Glycerol 3-phosphate; catalyst: Glycerol-3-phosphate dehydrogenase [NAD(+)], cytoplasmic (Gpdh)
2. Linoleoyl-CoA + Glycerol 3-phosphate => Coenzyme A + LPA(18:2(9Z,12Z)/0:0); catalyst: BcDNA.GH07066 (mino)
3. alpha-Linolenoyl-CoA + LPA(18:2(9Z,12Z)/0:0) => PA(18:2(9Z,12Z)/18:3(9Z,12Z,15Z)) + Coenzyme A; catalyst: 1-acyl-sn-glycerol-3-phosphate acyltransferase (Agpat1)
4. Transport: PA(18:2(9Z,12Z)/18:3(9Z,12Z,15Z)) [Mitochondrial Outer Membrane] => PA(18:2(9Z,12Z)/18:3(9Z,12Z,15Z)) [Mitochondrial Inner Membrane]
5. PA(18:2(9Z,12Z)/18:3(9Z,12Z,15Z)) + Cytidine triphosphate => CDP-DG(18:2(9Z,12Z)/18:3(9Z,12Z,15Z)) + Pyrophosphate; catalyst: Phosphatidate cytidylyltransferase (CdsA-RA); EC 2.7.7.41
6. CDP-DG(18:2(9Z,12Z)/18:3(9Z,12Z,15Z)) + Glycerol 3-phosphate => Cytidine monophosphate + PGP(18:2(9Z,12Z)/18:3(9Z,12Z,15Z)); catalyst: CDP-diacylglycerol--glycerol-3-phosphate 3-phosphatidyltransferase (PL D); EC 2.7.8.5
7. Water + PGP(18:2(9Z,12Z)/18:3(9Z,12Z,15Z)) => PG(18:2(9Z,12Z)/18:3(9Z,12Z,15Z)) + Phosphate; catalyst: Phosphatidylglycerophosphatase and protein-tyrosine phosphatase 1 (PTPMT1)
8. CDP-DG(18:3(9Z,12Z,15Z)/18:3(9Z,12Z,15Z)) + PG(18:2(9Z,12Z)/18:3(9Z,12Z,15Z)) => Cytidine monophosphate + CL(18:2(9Z,12Z)/18:3(9Z,12Z,15Z)/18:3(9Z,12Z,15Z)/18:3(9Z,12Z,15Z)); catalyst: Probable cardiolipin synthase (CMP-forming) (CLS)

Linked pathways:
Glycolysis via Dihydroxyacetone phosphate

Proteins:
Phosphatidate cytidylyltransferase (CdsA-RA, B6IDT4); BcDNA.GH07066 (mino, Q9Y137); 1-acyl-sn-glycerol-3-phosphate acyltransferase (Agpat1, Q9VYJ4); Glycerol-3-phosphate dehydrogenase [NAD(+)], cytoplasmic (Gpdh, Q9VML0); CDP-diacylglycerol--glycerol-3-phosphate 3-phosphatidyltransferase (PL D, Q9VE36); Phosphatidylglycerophosphatase and protein-tyrosine phosphatase 1 (PTPMT1, Q9VCI6); Probable cardiolipin synthase (CMP-forming) (CLS, Q9VBN4)

Metabolites:
CDP-DG(18:2(9Z,12Z)/18:3(9Z,12Z,15Z)); CDP-DG(18:3(9Z,12Z,15Z)/18:3(9Z,12Z,15Z)); CL(18:2(9Z,12Z)/18:3(9Z,12Z,15Z)/18:3(9Z,12Z,15Z)/18:3(9Z,12Z,15Z)); Coenzyme A; Cytidine monophosphate; Cytidine triphosphate; Dihydroxyacetone phosphate; Glycerol 3-phosphate; Hydrogen Ion; LPA(18:2(9Z,12Z)/0:0); Linoleoyl-CoA; NAD; NADH; PA(18:2(9Z,12Z)/18:3(9Z,12Z,15Z)); PG(18:2(9Z,12Z)/18:3(9Z,12Z,15Z)); PGP(18:2(9Z,12Z)/18:3(9Z,12Z,15Z)); Phosphate; Pyrophosphate; Water; alpha-Linolenoyl-CoA